Pathway: Taurine and hypotaurine metabolism - Idiomarina loihiensis L2TR
KEGG pathway ilo00430
Organism: Idiomarina loihiensis L2TR (Prokaryotes > Bacteria > other Gammaproteobacteria > Idiomarina)
The steps and any description are KEGG's general ones. This genome's genes are matched to them by orthology.
Class: Metabolism > Metabolism of other amino acids

[Reactions]
  L-Glutamate => 2-Oxoglutarate. L-Glutamate + NAD+ + H2O <=> 2-Oxoglutarate + Ammonia + NADH + H+ (R00243, EC 1.4.1.2). Catalysed by glutamate dehydrogenase: IL1279.
  Taurine => 5-L-Glutamyl-taurine. (5-L-Glutamyl)-peptide + Taurine <=> Peptide + 5-L-Glutamyl-taurine (R01687, EC 2.3.2.2). Catalysed by gamma-glutamyltranspeptidase / glutathione hydrolase: ggt_1 (IL0716), ggt_2 (IL0739).
  L-Alanine <=> Pyruvate. L-Alanine + NAD+ + H2O <=> Pyruvate + Ammonia + NADH + H+ (R00396, EC 1.4.1.1). Catalysed by alanine dehydrogenase: pntA (IL0669).
